One subsystem of acIB2-FNE-F8 (celawson87/reverseEcology), a genome-scale metabolic model of an organism or community that the file does not name: 9 reactions and 16 genes.
The model file names no subsystems; reactions are grouped by the subsystem or pathway that their identifiers have in BiGG, VMH, KEGG or MetaCyc, so a group may be only a fragment of its pathway.

1. serine O-acetyltransferase, EC 2.3.1.30
   Acetyl-CoA + L-Serine -> CoA + O-Acetyl-L-serine  (cytosol)
   Genes: acIB2-FNE-F8_CDS_3207 or acIB2-FNE-F8_CDS_2053

2. O3-Acetyl-L-serine acetate-lyase (adding hydrogen sulfide), EC 2.5.1.47, 2.5.1.65
   H2S + O-Acetyl-L-serine -> Acetate + H+ + L-Cysteine  (cytosol)
   Genes: acIB2-FNE-F8_CDS_2054 or acIB2-FNE-F8_CDS_2219 or acIB2-FNE-F8_CDS_3019 or acIB2-FNE-F8_CDS_2489 or acIB2-FNE-F8_CDS_3208

3. Acetyl-CoA:L-homoserine O-acetyltransferase, EC 2.3.1.31
   Acetyl-CoA + L-Homoserine -> CoA + O-Acetyl-L-homoserine  (cytosol)
   Genes: acIB2-FNE-F8_CDS_2626

4. O-Acetyl-L-homoserine acetate-lyase (adding methanethiol)
   H2S2O3 + O-Acetyl-L-homoserine + trdrd -> Acetate + Sulfite + Homocysteine + trdox  (cytosol)
   Genes: acIB2-FNE-F8_CDS_2025 or acIB2-FNE-F8_CDS_2721 or acIB2-FNE-F8_CDS_2041 or acIB2-FNE-F8_CDS_2559 or acIB2-FNE-F8_CDS_2781

5. 5-Methyltetrahydrofolate:L-homocysteine S-methyltransferase, EC 2.1.1.13
   Homocysteine + 5-Methyltetrahydrofolate <-> L-Methionine + Tetrahydrofolate  (cytosol)
   Genes: acIB2-FNE-F8_CDS_3728

6. ATP:L-methione S-adenosyltransferase, EC 2.5.1.6
   H2O + ATP + L-Methionine -> Phosphate + PPi + S-Adenosyl-L-methionine  (cytosol)
   Genes: acIB2-FNE-F8_CDS_2642

7. L-methionine:oxidized-thioredoxin S-oxidoreductase, EC 1.8.4.13, 1.8.4.14
   H2O + L-Methionine + trdox <-> L-Methionine S-oxide + trdrd  (cytosol)
   Genes: acIB2-FNE-F8_CDS_2778

8. O-Acetyl-L-homoserine acetate-lyase (adding methanethiol), EC 2.5.1.49, 4.2.99.10
   H2S + O-Acetyl-L-homoserine -> Acetate + H+ + Homocysteine  (cytosol)
   Genes: acIB2-FNE-F8_CDS_2025 or acIB2-FNE-F8_CDS_2721 or acIB2-FNE-F8_CDS_2041 or acIB2-FNE-F8_CDS_2559 or acIB2-FNE-F8_CDS_2781

9. O-Succinyl-L-homoserine succinate-lyase (adding cysteine), EC 2.5.1.-, 2.5.1.48
   H2S + O-Succinyl-L-homoserine -> Succinate + H+ + Homocysteine  (cytosol)
   Genes: acIB2-FNE-F8_CDS_2025 or acIB2-FNE-F8_CDS_2721 or acIB2-FNE-F8_CDS_2041 or acIB2-FNE-F8_CDS_2559 or acIB2-FNE-F8_CDS_2781

Genes: acIB2-FNE-F8_CDS_2025, acIB2-FNE-F8_CDS_2721, acIB2-FNE-F8_CDS_2041, acIB2-FNE-F8_CDS_2559, acIB2-FNE-F8_CDS_2781, acIB2-FNE-F8_CDS_2054, acIB2-FNE-F8_CDS_2219, acIB2-FNE-F8_CDS_3019, acIB2-FNE-F8_CDS_2489, acIB2-FNE-F8_CDS_3208, acIB2-FNE-F8_CDS_3728, acIB2-FNE-F8_CDS_3207, acIB2-FNE-F8_CDS_2053, acIB2-FNE-F8_CDS_2626, acIB2-FNE-F8_CDS_2642, acIB2-FNE-F8_CDS_2778

Subsystem: Cysteine and methionine metabolism